A KEGG organism pathway
Organism: Betaproteobacteria bacterium GR16-43 (Prokaryotes > Bacteria > Betaproteobacteria > unclassified Betaproteobacteria) (part 2 of 2)
Projected from a reference pathway through KEGG orthologs, so not all of it need apply to this organism.

Further reactions
  L-Glutamate <=> L-Glutamyl-tRNA(Glu). tRNA(Glu) + L-Glutamate + ATP <=> L-Glutamyl-tRNA(Glu) + Diphosphate + AMP (R05578, EC 6.1.1.17). Catalysed by glutamyl-tRNA synthetase: BWI17_18480.
  L-Glutamyl-tRNA(Glu) <=> (S)-4-Amino-5-oxopentanoate. L-Glutamyl-tRNA(Glu) + NADPH + H+ <=> (S)-4-Amino-5-oxopentanoate + tRNA(Glu) + NADP+ (R04109, EC 1.2.1.70). Catalysed by glutamyl-tRNA reductase: BWI17_03440.
  (S)-4-Amino-5-oxopentanoate <=> 5-Aminolevulinate. 5-Aminolevulinate <=> (S)-4-Amino-5-oxopentanoate (R02272, EC 5.4.3.8). Catalysed by glutamate-1-semialdehyde 2,1-aminomutase: BWI17_05115.
  5-Aminolevulinate <=> Porphobilinogen. 2 5-Aminolevulinate <=> Porphobilinogen + 2 H2O (R00036, EC 4.2.1.24). Catalysed by porphobilinogen synthase: BWI17_05145.
  Porphobilinogen <=> Hydroxymethylbilane. 4 Porphobilinogen + H2O <=> Hydroxymethylbilane + 4 Ammonia (R00084, EC 2.5.1.61). Catalysed by hydroxymethylbilane synthase: BWI17_05835.
  Hydroxymethylbilane <=> Uroporphyrinogen III. Hydroxymethylbilane <=> Uroporphyrinogen III + H2O (R03165, EC 4.2.1.75). Catalysed by uroporphyrinogen-III synthase: BWI17_05830.
  Uroporphyrinogen III <=> Precorrin 2. 2 S-Adenosyl-L-methionine + Uroporphyrinogen III <=> 2 S-Adenosyl-L-homocysteine + Precorrin 2 (R03194, EC 2.1.1.107). Catalysed by uroporphyrin-III C-methyltransferase: BWI17_00015, BWI17_13295; uroporphyrin-III C-methyltransferase: BWI17_05825.
  Isocitrate <=> 2-Oxoglutarate. Isocitrate + NAD+ <=> 2-Oxoglutarate + CO2 + NADH + H+ (R00709, EC 1.1.1.41). Catalysed by isocitrate dehydrogenase (NAD+): BWI17_16485.
  3-Phospho-D-glycerate <=> 3-Phosphonooxypyruvate. 3-Phospho-D-glycerate + NAD+ <=> 3-Phosphonooxypyruvate + NADH + H+ (R01513, EC 1.1.1.95). Catalysed by D-3-phosphoglycerate dehydrogenase / 2-oxoglutarate reductase: BWI17_02480, BWI17_13645, BWI17_21190.
  D-Fructose 6-phosphate <=> D-Erythrose 4-phosphate. D-Fructose 6-phosphate + Orthophosphate <=> Acetyl phosphate + D-Erythrose 4-phosphate + H2O (R00761, EC 4.1.2.22). Catalysed by xylulose-5-phosphate/fructose-6-phosphate phosphoketolase: BWI17_11855.
  D-Fructose 6-phosphate <=> D-Fructose 1,6-bisphosphate. Diphosphate + D-Fructose 6-phosphate <=> Orthophosphate + D-Fructose 1,6-bisphosphate (R00764, EC 2.7.1.90). Catalysed by ATP-dependent phosphofructokinase / diphosphate-dependent phosphofructokinase: BWI17_10715.
  D-Ribose 5-phosphate <=> 5-Phospho-alpha-D-ribose 1-diphosphate. ATP + D-Ribose 5-phosphate <=> AMP + 5-Phospho-alpha-D-ribose 1-diphosphate (R01049, EC 2.7.6.1). Catalysed by ribose-phosphate pyrophosphokinase: BWI17_03280.
  D-Lysine <=> 6-Amino-2-oxohexanoate. D-Lysine + 2-Oxo acid <=> 6-Amino-2-oxohexanoate + D-Amino acid (R02851, EC 2.6.1.21). Catalysed by D-alanine transaminase: BWI17_06115.
  L-Serine <=> O-Acetyl-L-serine. L-Serine + Acetyl-CoA <=> O-Acetyl-L-serine + CoA (R00586, EC 2.3.1.30). Catalysed by serine O-acetyltransferase: BWI17_20595.
  Hydrogen sulfide + O-Acetyl-L-serine <=> Acetate + L-Cysteine. O-Acetyl-L-serine + Hydrogen sulfide <=> L-Cysteine + Acetate (R00897, EC 2.5.1.47). Catalysed by cysteine synthase: BWI17_07030.
  L-Serine <=> 5,10-Methylenetetrahydromethanopterin. L-Serine + 5,6,7,8-Tetrahydromethanopterin <=> 5,10-Methylenetetrahydromethanopterin + Glycine + H2O (R09099, EC 2.1.2.1). Catalysed by glycine hydroxymethyltransferase: glyA.
  2-Phospho-D-glycerate <=> 3-Phospho-D-glycerate (R01518, EC 5.4.2.11). Catalysed by 2,3-bisphosphoglycerate-dependent phosphoglycerate mutase: gpmA (BWI17_01185); 2,3-bisphosphoglycerate-dependent phosphoglycerate mutase: BWI17_13875.
  alpha-D-Glucose 6-phosphate <=> beta-D-Fructose 6-phosphate (R02740, EC 5.3.1.9). Catalysed by glucose-6-phosphate isomerase: BWI17_10085.
  Homogentisate <=> 4-Maleylacetoacetate. Homogentisate + Oxygen <=> 4-Maleylacetoacetate (R02519, EC 1.13.11.5). Catalysed by homogentisate 1,2-dioxygenase: BWI17_09660.
  4-Maleylacetoacetate <=> 4-Fumarylacetoacetate (R03181, EC 5.2.1.2). Catalysed by maleylacetoacetate isomerase: BWI17_12170.
  3-Fumarylpyruvate <=> Fumarate + Pyruvate. 3-Fumarylpyruvate + H2O <=> Fumarate + Pyruvate (R01085, EC 3.7.1.20). Catalysed by fumarylpyruvate hydrolase: BWI17_02810.
  3,4-Dihydroxybenzoate <=> 3-Carboxy-cis,cis-muconate. 3,4-Dihydroxybenzoate + Oxygen <=> 3-Carboxy-cis,cis-muconate (R01631, EC 1.13.11.3). Catalysed by protocatechuate 3,4-dioxygenase, alpha subunit: BWI17_14405; protocatechuate 3,4-dioxygenase, beta subunit: BWI17_14230, BWI17_14400.
  Formate <=> CO2. Formate + NAD+ <=> H+ + CO2 + NADH (R00519, EC 1.17.1.9). Catalysed by formate dehydrogenase major subunit: BWI17_09365, BWI17_13430; formate dehydrogenase iron-sulfur subunit: BWI17_13435; formate dehydrogenase subunit gamma: BWI17_13445; formate dehydrogenase beta subunit: BWI17_09360.
  4-Hydroxybenzoate <=> 3,4-Dihydroxybenzoate. 4-Hydroxybenzoate + Oxygen + NADPH + H+ <=> 3,4-Dihydroxybenzoate + NADP+ + H2O (R01298, EC 1.14.13.2). Catalysed by p-hydroxybenzoate 3-monooxygenase: BWI17_14435.
  Formaldehyde <=> S-(Hydroxymethyl)glutathione. Glutathione + Formaldehyde <=> S-(Hydroxymethyl)glutathione (R06982, EC 4.4.1.22). Catalysed by S-(hydroxymethyl)glutathione synthase: BWI17_19425.
  S-(Hydroxymethyl)glutathione <=> S-Formylglutathione. S-(Hydroxymethyl)glutathione + NAD+ <=> S-Formylglutathione + NADH + H+ (R06983, EC 1.1.1.284). Catalysed by S-(hydroxymethyl)glutathione dehydrogenase / alcohol dehydrogenase: BWI17_18685.
  S-Formylglutathione <=> Formate. S-Formylglutathione + H2O <=> Formate + Glutathione (R00527, EC 3.1.2.12). Catalysed by S-formylglutathione hydrolase: BWI17_18680.
  D-Gluconic acid <=> 6-Phospho-D-gluconate. ATP + D-Gluconic acid <=> ADP + 6-Phospho-D-gluconate (R01737, EC 2.7.1.12). Catalysed by gluconokinase: BWI17_19510.
  D-Gluconic acid <=> 2-Keto-D-gluconic acid. D-Gluconic acid + NADP+ <=> 2-Keto-D-gluconic acid + NADPH + H+ (R01739, EC 1.1.1.215). Catalysed by glyoxylate/hydroxypyruvate/2-ketogluconate reductase: BWI17_09500.
  L-Aspartate 4-semialdehyde <=> (2S,4S)-4-Hydroxy-2,3,4,5-tetrahydrodipicolinate. L-Aspartate 4-semialdehyde + Pyruvate <=> (2S,4S)-4-Hydroxy-2,3,4,5-tetrahydrodipicolinate + H2O (R10147, EC 4.3.3.7). Catalysed by 4-hydroxy-tetrahydrodipicolinate synthase: BWI17_00145, BWI17_20680.
  Pimeloyl-CoA <=> 6-Carboxyhex-2-enoyl-CoA. Pimeloyl-CoA + NAD+ <=> 6-Carboxyhex-2-enoyl-CoA + NADH + H+ (R05311, EC 1.3.1.62). Catalysed by pimeloyl-CoA dehydrogenase large subunit: BWI17_04600; pimeloyl-CoA dehydrogenase small subunit: BWI17_04595.
  3-Hydroxypimeloyl-CoA <=> 3-Oxopimeloyl-CoA. 3-Hydroxypimeloyl-CoA + NAD+ <=> 3-Oxopimeloyl-CoA + NADH + H+ (R05305, EC 1.1.1.35). Catalysed by 3-hydroxyacyl-CoA dehydrogenase / enoyl-CoA hydratase / 3-hydroxybutyryl-CoA epimerase: BWI17_01025; 3-hydroxyacyl-CoA dehydrogenase: BWI17_00970, BWI17_04630.
  3-Oxopimeloyl-CoA <=> Glutaryl-CoA. 3-Oxopimeloyl-CoA + CoA <=> Glutaryl-CoA + Acetyl-CoA (R05586, EC 2.3.1.16). Catalysed by acetyl-CoA acyltransferase: BWI17_04635, BWI17_00960.
  Xanthine <=> Urate. Xanthine + NAD+ + H2O <=> Urate + NADH + H+ (R02103, EC 1.17.1.4). Catalysed by xanthine dehydrogenase small subunit: BWI17_15635; xanthine dehydrogenase large subunit: BWI17_15630.
  5-Hydroxyisourate <=> 5-Hydroxy-2-oxo-4-ureido-2,5-dihydro-1H-imidazole-5-carboxylate. 5-Hydroxyisourate + H2O <=> 5-Hydroxy-2-oxo-4-ureido-2,5-dihydro-1H-imidazole-5-carboxylate (R06601, EC 3.5.2.17). Catalysed by 5-hydroxyisourate hydrolase: BWI17_15640.
  (S)-Allantoin <=> Allantoate. (S)-Allantoin + H2O <=> Allantoate (R02425, EC 3.5.2.5). Catalysed by allantoinase: BWI17_15645.
  Urea <=> HCO3- + Ammonia. Urea + 2 H2O <=> HCO3- + 2 Ammonia (R13420, EC 3.5.1.5). Catalysed by urease subunit alpha: BWI17_14325; urease subunit beta: BWI17_14330; urease subunit gamma: BWI17_14335.
  Ammonia <=> L-Glutamine. ATP + L-Glutamate + Ammonia <=> ADP + Orthophosphate + L-Glutamine (R00253, EC 6.3.1.2). Catalysed by glutamine synthetase: BWI17_20760.
  Allantoate <=> (S)-Ureidoglycine. Allantoate + H2O <=> (S)-Ureidoglycine + Ammonia + CO2 (R02423, EC 3.5.3.9). Catalysed by allantoate deiminase: BWI17_11300.
  (S)-Allantoin <=> (R)(-)-Allantoin (R03925, EC 5.1.99.3). Catalysed by allantoin racemase: BWI17_04335.
  Acrylic acid <=> Propenoyl-CoA. Acetyl-CoA + Acrylic acid <=> Acetate + Propenoyl-CoA (R05509, EC 2.8.3.12). Catalysed by glutaconate CoA-transferase, subunit A: BWI17_14375; glutaconate CoA-transferase, subunit B: BWI17_14370.
  Acrylic acid <=> Acrylamide. Acrylic acid + Ammonia <=> Acrylamide + H2O (R05551, EC 3.5.1.4). Catalysed by amidase: BWI17_04325, BWI17_18495.
  O-Succinyl-L-homoserine + Hydrogen sulfide <=> L-Homocysteine + Succinate (R01288, EC 2.5.1.-). Catalysed by O-succinylhomoserine sulfhydrylase: BWI17_19065.
  Methanethiol <=> Hydrogen sulfide. Methanethiol + Oxygen + H2O <=> Hydrogen sulfide + Formaldehyde + Hydrogen peroxide (R01851, EC 1.8.3.4). Catalysed by methanethiol oxidase: BWI17_06710.
  Methanethiol <=> Dimethyl sulfide. S-Adenosyl-L-methionine + Methanethiol <=> S-Adenosyl-L-homocysteine + Dimethyl sulfide (R11546, EC 2.1.1.334). Catalysed by methanethiol S-methyltransferase: BWI17_20985.
  Thiosulfate <=> Sulfite. Thiosulfate + Cyanide ion <=> Sulfite + Thiocyanate (R01931, EC 2.8.1.1). Catalysed by thiosulfate/3-mercaptopyruvate sulfurtransferase: BWI17_01770, BWI17_06885, BWI17_07670.
  Parapyruvate <=> Pyruvate. Parapyruvate <=> 2 Pyruvate (R00008, EC 4.1.3.17). Catalysed by 4-hydroxy-4-methyl-2-oxoglutarate aldolase: BWI17_02475, BWI17_14470.
  D-Glucose 1-phosphate <=> UDP-glucose. UTP + D-Glucose 1-phosphate <=> Diphosphate + UDP-glucose (R00289, EC 2.7.7.9). Catalysed by UTP--glucose-1-phosphate uridylyltransferase: BWI17_22145.
  UDP-glucose <=> UDP-glucuronate. UDP-glucose + H2O + 2 NAD+ <=> UDP-glucuronate + 2 NADH + 2 H+ (R00286, EC 1.1.1.22). Catalysed by UDPglucose 6-dehydrogenase: BWI17_13700.
  4-Carboxy-4-hydroxy-2-oxoadipate <=> Pyruvate + Oxaloacetate. 4-Carboxy-4-hydroxy-2-oxoadipate <=> Oxaloacetate + Pyruvate (R00350, EC 4.1.3.17). Catalysed by 4-hydroxy-4-methyl-2-oxoglutarate aldolase: BWI17_02475, BWI17_14470.
  O-Phospho-L-serine <=> L-Serine. O-Phospho-L-serine + H2O <=> L-Serine + Orthophosphate (R00582, EC 3.1.3.3). Catalysed by phosphoserine phosphatase: BWI17_20495.
  Ethanol <=> Acetaldehyde. Ethanol + NAD+ <=> Acetaldehyde + NADH + H+ (R00754, EC 1.1.1.1). Catalysed by S-(hydroxymethyl)glutathione dehydrogenase / alcohol dehydrogenase: BWI17_18685.
  D-Fructose 1-phosphate <=> Glycerone phosphate. D-Fructose 1-phosphate <=> Glycerone phosphate + D-Glyceraldehyde (R02568, EC 4.1.2.13). Catalysed by fructose-bisphosphate aldolase, class II: BWI17_08275.
  beta-D-Glucose <=> D-Glucono-1,5-lactone. beta-D-Glucose + NAD+ <=> D-Glucono-1,5-lactone + NADH + H+ (R01520, EC 1.1.1.47). Catalysed by glucose 1-dehydrogenase: BWI17_07765.
  D-Glucono-1,5-lactone <=> D-Gluconic acid. D-Glucono-1,5-lactone + H2O <=> D-Gluconic acid (R01519, EC 3.1.1.17). Catalysed by gluconolactonase: BWI17_00190, BWI17_07350, BWI17_21115.
  beta-D-Glucose <=> D-Glucono-1,5-lactone. beta-D-Glucose + NADP+ <=> D-Glucono-1,5-lactone + NADPH + H+ (R01521, EC 1.1.1.47). Catalysed by glucose 1-dehydrogenase: BWI17_07765.
  D-Glucose 1-phosphate <=> alpha-D-Glucose 6-phosphate (R00959, EC 5.4.2.2). Catalysed by phosphomannomutase / phosphoglucomutase: BWI17_12395.
  2-Deoxy-5-keto-D-gluconic acid <=> 2-Deoxy-5-keto-D-gluconic acid 6-phosphate. 2-Deoxy-5-keto-D-gluconic acid + ATP <=> 2-Deoxy-5-keto-D-gluconic acid 6-phosphate + ADP (R05661, EC 2.7.1.92). Catalysed by 5-dehydro-2-deoxygluconokinase: BWI17_20910.
  Benzoyl phosphate <=> Benzoate. Benzoyl phosphate + H2O <=> Benzoate + Orthophosphate (R01421, EC 3.6.1.7). Catalysed by acylphosphatase: BWI17_19995.
  Pyridoxamine <=> Pyridoxal. Pyridoxamine + H2O + Oxygen <=> Pyridoxal + Ammonia + Hydrogen peroxide (R01710, EC 1.4.3.5). Catalysed by pyridoxamine 5'-phosphate oxidase: BWI17_22260.
  Pyridoxine <=> Pyridoxal. Pyridoxine + Oxygen <=> Pyridoxal + Hydrogen peroxide (R01711, EC 1.4.3.5). Catalysed by pyridoxamine 5'-phosphate oxidase: BWI17_22260.
  L-Homoserine <=> O-Phospho-L-homoserine. ATP + L-Homoserine <=> ADP + O-Phospho-L-homoserine (R01771, EC 2.7.1.39). Catalysed by homoserine kinase type II: BWI17_04470.
  O-Phospho-L-homoserine <=> L-Threonine. O-Phospho-L-homoserine + H2O <=> L-Threonine + Orthophosphate (R01466, EC 4.2.3.1). Catalysed by threonine synthase: BWI17_14970.
  L-Threonine <=> Glycine. L-Threonine <=> Glycine + Acetaldehyde (R00751, EC 4.1.2.48). Catalysed by threonine aldolase: BWI17_16620.
  L-Homoserine <=> L-Aspartate 4-semialdehyde. L-Homoserine + NAD+ <=> L-Aspartate 4-semialdehyde + NADH + H+ (R01773, EC 1.1.1.3). Catalysed by homoserine dehydrogenase: BWI17_14955.
  L-Homoserine <=> L-Aspartate 4-semialdehyde. L-Homoserine + NADP+ <=> L-Aspartate 4-semialdehyde + NADPH + H+ (R01775, EC 1.1.1.3). Catalysed by homoserine dehydrogenase: BWI17_14955.
  L-Homoserine <=> O-Succinyl-L-homoserine. Succinyl-CoA + L-Homoserine <=> CoA + O-Succinyl-L-homoserine (R01777, EC 2.3.1.46). Catalysed by homoserine O-acetyltransferase/O-succinyltransferase: BWI17_18200.
  Pectin <=> Pectate. Pectin + n H2O <=> n Methanol + Pectate (R02362, EC 3.1.1.11). Catalysed by pectinesterase: BWI17_16470.
  Pectate <=> 4-(4-Deoxy-alpha-D-gluc-4-enuronosyl)-D-galacturonate. Pectate <=> 4-(4-Deoxy-alpha-D-gluc-4-enuronosyl)-D-galacturonate + Pectate (R02361, EC 4.2.2.2). Catalysed by pectate lyase: BWI17_20475.
  4-(4-Deoxy-alpha-D-gluc-4-enuronosyl)-D-galacturonate <=> 5-Dehydro-4-deoxy-D-glucuronate. 4-(4-Deoxy-alpha-D-gluc-4-enuronosyl)-D-galacturonate <=> 2 5-Dehydro-4-deoxy-D-glucuronate (R04382, EC 4.2.2.6). Catalysed by oligogalacturonide lyase: BWI17_20470.
  2-Dehydro-3-deoxy-L-rhamnonate <=> 2,4-Diketo-3-deoxy-L-fuconate. 2-Dehydro-3-deoxy-L-rhamnonate + NAD+ <=> 2,4-Diketo-3-deoxy-L-fuconate + NADH + H+ (R11339, EC 1.1.1.401). Catalysed by 2-dehydro-3-deoxy-L-rhamnonate dehydrogenase (NAD+): BWI17_18635.
  2,4-Diketo-3-deoxy-L-fuconate <=> (S)-Lactate. 2,4-Diketo-3-deoxy-L-fuconate + H2O <=> (S)-Lactate + Pyruvate (R10691, EC 3.7.1.26). Catalysed by 2,4-didehydro-3-deoxy-L-rhamnonate hydrolase: BWI17_18535.
  epsilon-Caprolactone <=> 6-Hydroxyhexanoic acid. epsilon-Caprolactone + H2O <=> 6-Hydroxyhexanoic acid (R03751, EC 3.1.1.17). Catalysed by gluconolactonase: BWI17_00190, BWI17_07350, BWI17_21115.
  N-Succinyl-LL-2,6-diaminoheptanedioate <=> LL-2,6-Diaminoheptanedioate. N-Succinyl-LL-2,6-diaminoheptanedioate + H2O <=> Succinate + LL-2,6-Diaminoheptanedioate (R02734, EC 3.5.1.18). Catalysed by succinyl-diaminopimelate desuccinylase: BWI17_08235, BWI17_22230.
  LL-2,6-Diaminoheptanedioate <=> meso-2,6-Diaminoheptanedioate (R02735, EC 5.1.1.7). Catalysed by diaminopimelate epimerase: BWI17_09115.
  meso-2,6-Diaminoheptanedioate <=> L-Lysine. meso-2,6-Diaminoheptanedioate <=> L-Lysine + CO2 (R00451, EC 4.1.1.20). Catalysed by diaminopimelate decarboxylase: BWI17_06035.
  L-Fuculose 1-phosphate <=> (S)-Lactaldehyde + Glycerone phosphate. L-Fuculose 1-phosphate <=> Glycerone phosphate + (S)-Lactaldehyde (R02262, EC 4.1.2.17). Catalysed by L-fuculose-phosphate aldolase: BWI17_14080.
  2-Carboxy-2,5-dihydro-5-oxofuran-2-acetate <=> 3-Carboxy-cis,cis-muconate (R03307, EC 5.5.1.2). Catalysed by 3-carboxy-cis,cis-muconate cycloisomerase: BWI17_14390.
  2-Carboxy-2,5-dihydro-5-oxofuran-2-acetate <=> 2-Oxo-2,3-dihydrofuran-5-acetate. 2-Carboxy-2,5-dihydro-5-oxofuran-2-acetate <=> 2-Oxo-2,3-dihydrofuran-5-acetate + CO2 (R03470, EC 4.1.1.44). Catalysed by 4-carboxymuconolactone decarboxylase: BWI17_05445, BWI17_14385.
  3-Hydroxy-3-(4-methylpent-3-en-1-yl)glutaryl-CoA <=> 7-Methyl-3-oxo-6-octenoyl-CoA. 3-Hydroxy-3-(4-methylpent-3-en-1-yl)glutaryl-CoA <=> 7-Methyl-3-oxo-6-octenoyl-CoA + Acetate (R08090, EC 4.1.3.4). Catalysed by hydroxymethylglutaryl-CoA lyase: BWI17_00210, BWI17_02085, BWI17_05615.
  7-Methyl-3-oxo-6-octenoyl-CoA <=> 5-Methylhex-4-enoyl-CoA + Acetyl-CoA. 7-Methyl-3-oxo-6-octenoyl-CoA + CoA <=> 5-Methylhex-4-enoyl-CoA + Acetyl-CoA (R08091, EC 2.3.1.16). Catalysed by acetyl-CoA acyltransferase: BWI17_04635, BWI17_00960.
  (2E)-5-Methylhexa-2,4-dienoyl-CoA <=> 3-Hydroxy-5-methylhex-4-enoyl-CoA. (2E)-5-Methylhexa-2,4-dienoyl-CoA + H2O <=> 3-Hydroxy-5-methylhex-4-enoyl-CoA (R08093, EC 4.2.1.17). Catalysed by 3-hydroxyacyl-CoA dehydrogenase / enoyl-CoA hydratase / 3-hydroxybutyryl-CoA epimerase: BWI17_01025.
  3-Hydroxy-5-methylhex-4-enoyl-CoA <=> 5-Methyl-3-oxo-4-hexenoyl-CoA. 3-Hydroxy-5-methylhex-4-enoyl-CoA + NAD+ <=> 5-Methyl-3-oxo-4-hexenoyl-CoA + NADH + H+ (R08094, EC 1.1.1.35). Catalysed by 3-hydroxyacyl-CoA dehydrogenase / enoyl-CoA hydratase / 3-hydroxybutyryl-CoA epimerase: BWI17_01025.
  5-Methyl-3-oxo-4-hexenoyl-CoA <=> 3-Methylcrotonyl-CoA. 5-Methyl-3-oxo-4-hexenoyl-CoA + CoA <=> 3-Methylcrotonyl-CoA + Acetyl-CoA (R08095, EC 2.3.1.16). Catalysed by acetyl-CoA acyltransferase: BWI17_04635, BWI17_00960.
  (S)-Mandelate <=> (R)-Mandelate (R03791, EC 5.1.2.2). Catalysed by mandelate racemase: BWI17_11070.
  (S)-4-Hydroxymandelate <=> (R)-4-Hydroxymandelate (R04161, EC 5.1.2.2). Catalysed by mandelate racemase: BWI17_11070.
  2-Aminoethylphosphonate <=> Phosphonoacetaldehyde. 2-Aminoethylphosphonate + Pyruvate <=> Phosphonoacetaldehyde + L-Alanine (R04152, EC 2.6.1.37). Catalysed by 2-aminoethylphosphonate-pyruvate transaminase: BWI17_20710.
  O-Phospho-L-serine <=> 3-Phosphonooxypyruvate. O-Phospho-L-serine + 2-Oxoglutarate <=> 3-Phosphonooxypyruvate + L-Glutamate (R04173, EC 2.6.1.52). Catalysed by phosphoserine aminotransferase: BWI17_13640.
  2,3,4,5-Tetrahydrodipicolinate <=> (2S,4S)-4-Hydroxy-2,3,4,5-tetrahydrodipicolinate. 2,3,4,5-Tetrahydrodipicolinate + NAD+ + H2O <=> (2S,4S)-4-Hydroxy-2,3,4,5-tetrahydrodipicolinate + NADH + H+ (R04198, EC 1.17.1.8). Catalysed by 4-hydroxy-tetrahydrodipicolinate reductase: BWI17_09900.
  2,3,4,5-Tetrahydrodipicolinate <=> (2S,4S)-4-Hydroxy-2,3,4,5-tetrahydrodipicolinate. 2,3,4,5-Tetrahydrodipicolinate + NADP+ + H2O <=> (2S,4S)-4-Hydroxy-2,3,4,5-tetrahydrodipicolinate + NADPH + H+ (R04199, EC 1.17.1.8). Catalysed by 4-hydroxy-tetrahydrodipicolinate reductase: BWI17_09900.
  Protoanemonin <=> cis-Acetylacrylate. Protoanemonin + H2O <=> cis-Acetylacrylate (R05510, EC 3.1.1.45). Catalysed by carboxymethylenebutenolidase: BWI17_16930.
  2,3,4,5-Tetrahydrodipicolinate <=> N-Succinyl-2-L-amino-6-oxoheptanedioate. Succinyl-CoA + 2,3,4,5-Tetrahydrodipicolinate + H2O <=> CoA + N-Succinyl-2-L-amino-6-oxoheptanedioate (R04365, EC 2.3.1.117). Catalysed by 2,3,4,5-tetrahydropyridine-2,6-dicarboxylate N-succinyltransferase: BWI17_22205.
  N-Succinyl-LL-2,6-diaminoheptanedioate <=> N-Succinyl-2-L-amino-6-oxoheptanedioate. N-Succinyl-LL-2,6-diaminoheptanedioate + 2-Oxoglutarate <=> N-Succinyl-2-L-amino-6-oxoheptanedioate + L-Glutamate (R04475, EC 2.6.1.17). Catalysed by acetylornithine/N-succinyldiaminopimelate aminotransferase: BWI17_08475; N-succinyldiaminopimelate aminotransferase: BWI17_22195.
  4-Carboxy-4-hydroxy-2-oxoadipate <=> (1E,3E)-4-Hydroxybuta-1,3-diene-1,2,4-tricarboxylate. 4-Carboxy-4-hydroxy-2-oxoadipate <=> (1E)-4-Oxobut-1-ene-1,2,4-tricarboxylate + H2O (R04478, EC 4.2.1.83). Catalysed by 4-oxalmesaconate hydratase: BWI17_14465.
  cis-4-Carboxymethylenebut-2-en-4-olide <=> 2-Maleylacetate. cis-4-Carboxymethylenebut-2-en-4-olide + H2O <=> 2-Maleylacetate (R03893, EC 3.1.1.45). Catalysed by carboxymethylenebutenolidase: BWI17_16930.
  Chloroacetaldehyde <=> Chloroacetic acid. Chloroacetaldehyde + NAD+ + H2O <=> Chloroacetic acid + NADH + H+ (R05286, EC 1.2.1.3). Catalysed by aldehyde dehydrogenase (NAD+): BWI17_15565.
  Chloroacetic acid <=> Glycolate. Chloroacetic acid + H2O <=> Glycolate + Hydrochloric acid (R05287, EC 3.8.1.2, 3.8.1.3). Catalysed by 2-haloacid dehalogenase: BWI17_09805; haloacetate dehalogenase: BWI17_09780.
  trans-3-Chloro-2-propene-1-ol <=> trans-3-Chloroallyl aldehyde. trans-3-Chloro-2-propene-1-ol + NAD+ <=> trans-3-Chloroallyl aldehyde + NADH + H+ (R05233, EC 1.1.1.1). Catalysed by S-(hydroxymethyl)glutathione dehydrogenase / alcohol dehydrogenase: BWI17_18685.
  trans-3-Chloroallyl aldehyde <=> trans-3-Chloroacrylic acid. trans-3-Chloroallyl aldehyde + H2O <=> trans-3-Chloroacrylic acid + 2 H+ (R05237, EC 1.2.1.3). Catalysed by aldehyde dehydrogenase (NAD+): BWI17_15565.
  cis-3-Chloro-2-propene-1-ol <=> cis-3-Chloroallyl aldehyde. cis-3-Chloro-2-propene-1-ol + NAD+ <=> cis-3-Chloroallyl aldehyde + NADH + H+ (R05234, EC 1.1.1.1). Catalysed by S-(hydroxymethyl)glutathione dehydrogenase / alcohol dehydrogenase: BWI17_18685.
  cis-3-Chloroallyl aldehyde <=> cis-3-Chloroacrylic acid. cis-3-Chloroallyl aldehyde + H2O <=> cis-3-Chloroacrylic acid + 2 H+ (R05238, EC 1.2.1.3). Catalysed by aldehyde dehydrogenase (NAD+): BWI17_15565.
  Benzoylacetyl-CoA <=> Benzoyl-CoA. Benzoylacetyl-CoA + CoA <=> Benzoyl-CoA + Acetyl-CoA (R05506, EC 2.3.1.16). Catalysed by acetyl-CoA acyltransferase: BWI17_04635, BWI17_00960.
  Lactoyl-CoA <=> (S)-Lactate. Lactoyl-CoA + Acetate <=> (S)-Lactate + Acetyl-CoA (R05508, EC 2.8.3.1). Catalysed by propionate CoA-transferase: BWI17_16490, BWI17_21025.
  cis-2-Chloro-4-carboxymethylenebut-2-en-1,4-olide <=> 2-Chloromaleylacetate. cis-2-Chloro-4-carboxymethylenebut-2-en-1,4-olide + H2O <=> 2-Chloromaleylacetate (R05511, EC 3.1.1.45). Catalysed by carboxymethylenebutenolidase: BWI17_16930.
  trans-4-Carboxymethylenebut-2-en-4-olide <=> 2-Maleylacetate. trans-4-Carboxymethylenebut-2-en-4-olide + H2O <=> 2-Maleylacetate (R06838, EC 3.1.1.45). Catalysed by carboxymethylenebutenolidase: BWI17_16930.
  1-Carboxybiuret <=> Urea-1,3-dicarboxylate. 1-Carboxybiuret + H2O <=> Urea-1,3-dicarboxylate + Ammonia (R12333, EC 3.5.1.131). Catalysed by 1-carboxybiuret hydrolase: BWI17_07860.
  Urea-1-carboxylate <=> CO2. Urea-1-carboxylate + H2O <=> 2 CO2 + 2 Ammonia (R00005, EC 3.5.1.54). Catalysed by allophanate hydrolase: BWI17_07885.
  Ferulate <=> Feruloyl-CoA. Ferulate + CoA + ATP <=> Feruloyl-CoA + Products of ATP breakdown (R05744, EC 6.2.1.34). Catalysed by trans-feruloyl-CoA synthase: BWI17_21015.
  2,5-Dichloro-carboxymethylenebut-2-en-4-olide <=> 2,5-Dichloro-4-oxohex-2-enedioate. 2,5-Dichloro-carboxymethylenebut-2-en-4-olide + H2O <=> 2,5-Dichloro-4-oxohex-2-enedioate (R06835, EC 3.1.1.45). Catalysed by carboxymethylenebutenolidase: BWI17_16930.
  1-Hydroxymethylnaphthalene <=> 1-Naphthaldehyde. 1-Hydroxymethylnaphthalene + NAD+ <=> 1-Naphthaldehyde + NADH + H+ (R06917, EC 1.1.1.1). Catalysed by S-(hydroxymethyl)glutathione dehydrogenase / alcohol dehydrogenase: BWI17_18685.
  (2-Naphthyl)methanol <=> 2-Naphthaldehyde. (2-Naphthyl)methanol + NAD+ <=> 2-Naphthaldehyde + NADH + H+ (R06927, EC 1.1.1.1). Catalysed by S-(hydroxymethyl)glutathione dehydrogenase / alcohol dehydrogenase: BWI17_18685.
  2-Phenylacetamide <=> Phenylacetic acid. 2-Phenylacetamide + H2O <=> Phenylacetic acid + Ammonia (R02540, EC 3.5.1.4). Catalysed by amidase: BWI17_04325, BWI17_18495.
  Benzamide <=> Benzoate. Benzamide + H2O <=> Benzoate + Ammonia (R05590, EC 3.5.1.4). Catalysed by amidase: BWI17_04325, BWI17_18495.
  Links (R)-(+)-Citronellal and Citronellate. (R)-(+)-Citronellal + NAD+ + H2O <=> Citronellate + NADH + H+ (R08087, EC 1.2.1.-). Catalysed by citronellol/citronellal dehydrogenase: BWI17_19675.
  Links (S)-(-)-Citronellal and Citronellate. (S)-(-)-Citronellal + NAD+ + H2O <=> Citronellate + NADH + H+ (R08096, EC 1.2.1.-). Catalysed by citronellol/citronellal dehydrogenase: BWI17_19675.
  5-Fluoromuconolactone <=> 2-Maleylacetate. 5-Fluoromuconolactone + H2O <=> 2-Maleylacetate + Hydrofluoric acid (R08120, EC 3.1.1.45). Catalysed by carboxymethylenebutenolidase: BWI17_16930.
  4-Fluoromuconolactone <=> 2-Maleylacetate. 4-Fluoromuconolactone + H2O <=> 2-Maleylacetate + Hydrofluoric acid (R08121, EC 3.1.1.45). Catalysed by carboxymethylenebutenolidase: BWI17_16930.
  2-Dehydro-3-deoxy-L-fuconate <=> 2,4-Diketo-3-deoxy-L-fuconate. 2-Dehydro-3-deoxy-L-fuconate + NAD+ <=> 2,4-Diketo-3-deoxy-L-fuconate + NADH + H+ (R10690, EC 1.1.1.434). Catalysed by 2-dehydro-3-deoxy-L-fuconate 4-dehydrogenase: BWI17_18530.
  2,3,5-Trichlorodienelactone <=> 2,3,5-Trichloromaleylacetate. 2,3,5-Trichlorodienelactone + H2O <=> 2,3,5-Trichloromaleylacetate (R09136, EC 3.1.1.45). Catalysed by carboxymethylenebutenolidase: BWI17_16930.
  3-Chloro-2-methyldienelactone <=> 3-Chloro-2-methylmaleylacetate. 3-Chloro-2-methyldienelactone + H2O <=> 3-Chloro-2-methylmaleylacetate (R09220, EC 3.1.1.45). Catalysed by carboxymethylenebutenolidase: BWI17_16930.
  2-Chloro-5-methyl-cis-dienelactone <=> 2-Chloro-5-methylmaleylacetate. 2-Chloro-5-methyl-cis-dienelactone + H2O <=> 2-Chloro-5-methylmaleylacetate (R09222, EC 3.1.1.45). Catalysed by carboxymethylenebutenolidase: BWI17_16930.
  Gallate <=> (1E)-4-Oxobut-1-ene-1,2,4-tricarboxylate. Gallate + Oxygen <=> (1E)-4-Oxobut-1-ene-1,2,4-tricarboxylate (R09565, EC 1.13.11.57). Catalysed by gallate dioxygenase: BWI17_14460.
  Links beta-Citronellol and (R)-(+)-Citronellal. beta-Citronellol + NAD+ <=> (R)-(+)-Citronellal + NADH + H+ (R10125, EC 1.1.1.-). Catalysed by citronellol/citronellal dehydrogenase: BWI17_19675.
  Links (-)-Citronellol and (S)-(-)-Citronellal. (-)-Citronellol + NAD+ <=> (S)-(-)-Citronellal + NADH + H+ (R10126, EC 1.1.1.-). Catalysed by citronellol/citronellal dehydrogenase: BWI17_19675.
  2-Aminoethylphosphonate <=> Phosphonoacetaldehyde. 2-Aminoethylphosphonate + Oxygen + H2O <=> Phosphonoacetaldehyde + Ammonia + Hydrogen peroxide (R13389, EC 1.5.3.27). Catalysed by 2-(methylaminoethyl)phosphonate oxidase: BWI17_20690.
  3,24-Dioxocholest-4-en-26-oyl-CoA <=> 3-Oxochol-4-en-24-oyl-CoA. 3,24-Dioxocholest-4-en-26-oyl-CoA + CoA <=> 3-Oxochol-4-en-24-oyl-CoA + Propanoyl-CoA (R13467, EC 2.3.1.16). Catalysed by acetyl-CoA acyltransferase: BWI17_04635, BWI17_00960.
  3,22-Dioxochol-4-en-24-oyl-CoA <=> 3-Oxopregnene-20-carboxyl-CoA. 3,22-Dioxochol-4-en-24-oyl-CoA + CoA <=> 3-Oxopregnene-20-carboxyl-CoA + Acetyl-CoA (R13471, EC 2.3.1.16). Catalysed by acetyl-CoA acyltransferase: BWI17_04635, BWI17_00960.
  3-[(3aS,4S,5R,7aS)-5-Hydroxy-7a-methyl-1-oxooctahydro-1H-inden-4-yl]-3-oxopropanoyl-CoA <=> (3aS,4S,5R,7aS)-5-Hydroxy-7a-methyl-1-oxooctahydro-1H-indene-4-carboxyl-CoA + Acetyl-CoA. 3-[(3aS,4S,5R,7aS)-5-Hydroxy-7a-methyl-1-oxooctahydro-1H-inden-4-yl]-3-oxopropanoyl-CoA + CoA <=> (3aS,4S,5R,7aS)-5-Hydroxy-7a-methyl-1-oxooctahydro-1H-indene-4-carboxyl-CoA + Acetyl-CoA (R13479, EC 2.3.1.16). Catalysed by acetyl-CoA acyltransferase: BWI17_04635, BWI17_00960.
  9-Carboxy-6-methyl-3,7-dioxononanoyl-CoA <=> 7-Carboxy-4-methyl-5-oxoheptanoyl-CoA. 9-Carboxy-6-methyl-3,7-dioxononanoyl-CoA + CoA <=> 7-Carboxy-4-methyl-5-oxoheptanoyl-CoA + Acetyl-CoA (R13483, EC 2.3.1.16). Catalysed by acetyl-CoA acyltransferase: BWI17_04635, BWI17_00960.

Other genes on the map
  BWI17_17010: hypothetical protein [K01796; EC 5.1.99.4]
  BWI17_20555: ferredoxin, 2Fe-2S type, ISC system [K04755]

The pathway described above: Microbial metabolism in diverse environments - Betaproteobacteria bacterium GR16-43
KEGG pathway beba01120

Modules complete in this genome
  Assimilatory sulfate reduction, sulfate => H2S (M00176)
  Assimilatory nitrate reduction, nitrate => ammonia (M00531)
  Sulfur oxidation, SOX system, thiosulfate => sulfate (M00595)
  CAM (Crassulacean acid metabolism), dark (M00168)
  Sulfide oxidation, sulfide => sulfur (M00985)
  Methylcitrate cycle (M00982)
